One subsystem of iTSA525 (Wheaties91/ctherm_tsacch_coculture), a genome-scale metabolic model of an organism or community that the file does not name: 39 reactions and 6 genes.

- H+ + GTP + Adenosyl cobinamide phosphate => Adenosine-GDP-cobinamide + Diphosphate in the cytoplasm. Adenosylcobinamidephosphateguanyl transferase (EC 2.7.7.62), encoded by cobalbumin_biosynthesis_protein. KEGG R05222; MetaNetX MNXR95216.
- Acetyl-CoA + ATP + Bicarbonate => H+ + ADP + Phosphate + Malonyl-CoA in the cytoplasm. acetyl CoA carboxylase (EC 2.7.7.62), encoded by carboxyl_transferase. KEGG R00742; MetaNetX MNXR95219.
- 14 H+ + 5 Malonyl-CoA + 10 NADPH + Isobutyryl-CoA => 6 CoA + 5 CO2 + 4 H2O + 10 NADP+ + Fatty acid (Iso-C14:0) in the cytoplasm. b ketoacyl synthetase Iso C140 (EC 2.3.1.41), encoded by 3__oxoacyl__acyl__carrier__protein_synthase_2. MetaNetX MNXR100907.
- CoA + ATP + Fatty acid (Iso-C14:0) <=> Diphosphate + AMP + Iso C140 CoA C35H58N7O17P3S1 in the cytoplasm. fatty acid CoA ligase Iso C140 (EC 6.2.1.3), encoded by AMP__dependent_synthetase_and_ligase.
- 16 H+ + 6 Malonyl-CoA + 11 NADPH + 2-Methylbutanoyl-CoA => 7 CoA + 6 CO2 + 5 H2O + 11 NADP+ + Fatty acid (Anteiso-C17:1) in the cytoplasm. b ketoacyl synthetase Anteiso C171 (EC 2.3.1.41), encoded by 3__oxoacyl__acyl__carrier__protein_synthase_2. MetaNetX MNXR100908.
- CoA + ATP + Fatty acid (Anteiso-C17:1) <=> Diphosphate + AMP + Anteiso C171 CoA in the cytoplasm. fatty acid CoA-Ligase anteiso C171 (EC 6.2.1.3), encoded by AMP__dependent_synthetase_and_ligase.
- 8 H+ + 3 Malonyl-CoA + 6 NADPH + Isobutyryl-CoA => 4 CoA + 3 CO2 + 2 H2O + 6 NADP+ + Decanoate (n-C10:0) in the cytoplasm. b ketoacyl synthetase branched(iso) C100 (EC 2.3.1.41), encoded by 3__oxoacyl__acyl__carrier__protein_synthase_2.
- CoA + ATP + Decanoate (n-C10:0) <=> Diphosphate + AMP + Decanoyl-CoA (n-C10:0CoA) in the cytoplasm. fatty acid CoA ligase Iso C100 (EC 6.2.1.3), encoded by AMP__dependent_synthetase_and_ligase.
- 17 H+ + 6 Malonyl-CoA + 12 NADPH + Isovaleryl-CoA => 7 CoA + 6 CO2 + 5 H2O + 12 NADP+ + Fatty acid (Iso-C17:0) in the cytoplasm. b ketoacyl synthetase Iso C170 (EC 2.3.1.41), encoded by 3__oxoacyl__acyl__carrier__protein_synthase_2. MetaNetX MNXR100909.
- CoA + ATP + Fatty acid (Iso-C17:0) <=> Diphosphate + AMP + Iso C170 CoA in the cytoplasm. fatty acid CoA-Ligase Iso C170 (EC 6.2.1.3), encoded by AMP__dependent_synthetase_and_ligase.
- 17 H+ + 6 Malonyl-CoA + 12 NADPH + 2-Methylbutanoyl-CoA => 7 CoA + 6 CO2 + 5 H2O + 12 NADP+ + Fatty acid (Anteiso-C17:0) in the cytoplasm. b ketoacyl synthetase Anteiso C170 (EC 2.3.1.41), encoded by 3__oxoacyl__acyl__carrier__protein_synthase_2. MetaNetX MNXR100910.
- CoA + ATP + Fatty acid (Anteiso-C17:0) <=> Diphosphate + AMP + Anteiso C170 CoA in the cytoplasm. fatty acid CoA ligase anteiso C170 (EC 6.2.1.3), encoded by AMP__dependent_synthetase_and_ligase.
- 23 H+ + Acetyl-CoA + 8 Malonyl-CoA + 16 NADPH => 9 CoA + 8 CO2 + 7 H2O + 16 NADP+ + octadecanoate (n-C18:0) in the cytoplasm. b ketoacyl synthetase n C180 (EC 2.3.1.41), encoded by 3__oxoacyl__acyl__carrier__protein_synthase_2. MetaNetX MNXR100911.
- CoA + ATP + octadecanoate (n-C18:0) <=> Diphosphate + AMP + Stearoyl-CoA (n-C18:0CoA) in the cytoplasm. fatty acid CoA ligase octadecanoate (EC 6.2.1.3), encoded by AMP__dependent_synthetase_and_ligase. MetaNetX MNXR99164.
- 11 H+ + 4 Malonyl-CoA + 8 NADPH + Isovaleryl-CoA => 5 CoA + 4 CO2 + 3 H2O + 8 NADP+ + Tridecanoate in the cytoplasm. b ketoacyl synthetase branched(iso) C130 (EC 2.3.1.41), encoded by 3__oxoacyl__acyl__carrier__protein_synthase_2.
- CoA + ATP + Tridecanoate <=> Diphosphate + AMP + trdacoa in the cytoplasm. fatty acid CoA ligase Iso C130 (EC 6.2.1.3), encoded by AMP__dependent_synthetase_and_ligase.
- 16 H+ + Acetyl-CoA + 6 Malonyl-CoA + 11 NADPH => 7 CoA + 6 CO2 + 5 H2O + 11 NADP+ + tetradecenoate (n-C14:1) in the cytoplasm. b ketoacyl synthetase n C141 (EC 2.3.1.41), encoded by 3__oxoacyl__acyl__carrier__protein_synthase_2.
- CoA + ATP + tetradecenoate (n-C14:1) <=> Diphosphate + AMP + Tetradecenoyl-CoA (n-C14:1CoA) in the cytoplasm. fatty acid CoA ligase tetradecenoate (EC 6.2.1.3), encoded by AMP__dependent_synthetase_and_ligase. MetaNetX MNXR99148.
- 22 H+ + Acetyl-CoA + 8 Malonyl-CoA + 15 NADPH => 9 CoA + 8 CO2 + 7 H2O + 15 NADP+ + octadecenoate (n-C18:1) in the cytoplasm. b ketoacyl synthetase n C181 (EC 2.3.1.41), encoded by 3__oxoacyl__acyl__carrier__protein_synthase_2. MetaNetX MNXR100915.
- CoA + ATP + octadecenoate (n-C18:1) <=> Diphosphate + AMP + Octadecenoyl-CoA (n-C18:1CoA) in the cytoplasm. fatty acid CoA ligase octadecenoate (EC 6.2.1.3), encoded by AMP__dependent_synthetase_and_ligase. MetaNetX MNXR99168.
- 20 H+ + 7 Malonyl-CoA + 14 NADPH + Isobutyryl-CoA => 8 CoA + 7 CO2 + 6 H2O + 14 NADP+ + ocdcaiso in the cytoplasm. b ketoacyl synthetase Iso C180 (EC 2.3.1.41), encoded by 3__oxoacyl__acyl__carrier__protein_synthase_2.
- CoA + ATP + ocdcaiso <=> Diphosphate + AMP + stcoaiso in the cytoplasm. fatty acid CoA ligase Iso C180 (EC 6.2.1.3), encoded by AMP__dependent_synthetase_and_ligase.
- 17 H+ + Acetyl-CoA + 6 Malonyl-CoA + 12 NADPH => 7 CoA + 6 CO2 + 5 H2O + 12 NADP+ + tetradecanoate (n-C14:0) in the cytoplasm. b ketoacyl synthetase n C140 (EC 2.3.1.41), encoded by 3__oxoacyl__acyl__carrier__protein_synthase_2. MetaNetX MNXR100917.
- CoA + ATP + tetradecanoate (n-C14:0) <=> Diphosphate + AMP + Tetradecanoyl-CoA (n-C14:0CoA) in the cytoplasm. fatty acid CoA-Ligase tetradecanoate (EC 6.2.1.3), encoded by AMP__dependent_synthetase_and_ligase. MetaNetX MNXR99145.
- 14 H+ + 5 Malonyl-CoA + 10 NADPH + Isovaleryl-CoA => 6 CoA + 5 CO2 + 4 H2O + 10 NADP+ + Fatty acid (Iso-C15:0) in the cytoplasm. b ketoacyl synthetase Iso C150 (EC 2.3.1.41), encoded by 3__oxoacyl__acyl__carrier__protein_synthase_2. MetaNetX MNXR100919.
- CoA + ATP + Fatty acid (Iso-C15:0) <=> Diphosphate + AMP + Iso C150 CoA C36H60N7O17P3S1 in the cytoplasm. fatty acid CoA ligase Iso C150 (EC 6.2.1.3), encoded by AMP__dependent_synthetase_and_ligase.
- 14 H+ + 5 Malonyl-CoA + 10 NADPH + 2-Methylbutanoyl-CoA => 6 CoA + 5 CO2 + 4 H2O + 10 NADP+ + Fatty acid (Anteiso-C15:0) in the cytoplasm. b ketoacyl synthetase Anteiso C150 (EC 2.3.1.41), encoded by 3__oxoacyl__acyl__carrier__protein_synthase_2. MetaNetX MNXR100920.
- CoA + ATP + Fatty acid (Anteiso-C15:0) <=> Diphosphate + AMP + Anteiso C150 CoA in the cytoplasm. fatty acid CoA-Ligase anteiso C150 (EC 6.2.1.3), encoded by AMP__dependent_synthetase_and_ligase.
- 16 H+ + 6 Malonyl-CoA + 11 NADPH + Isobutyryl-CoA => 7 CoA + 6 CO2 + 5 H2O + 11 NADP+ + Fatty acid (Iso-C16:1) in the cytoplasm. b ketoacyl synthetase Iso C161 (EC 2.3.1.41), encoded by 3__oxoacyl__acyl__carrier__protein_synthase_2. MetaNetX MNXR100921.
- CoA + ATP + Fatty acid (Iso-C16:1) <=> Diphosphate + AMP + Iso C161 CoA in the cytoplasm. fatty acid CoA-Ligase Iso C161 (EC 6.2.1.3), encoded by AMP__dependent_synthetase_and_ligase.
- 17 H+ + 6 Malonyl-CoA + 12 NADPH + Isobutyryl-CoA => 7 CoA + 6 CO2 + 5 H2O + 12 NADP+ + Fatty acid (iso-C16:0) in the cytoplasm. b ketoacyl synthetase Iso C160 (EC 2.3.1.41), encoded by 3__oxoacyl__acyl__carrier__protein_synthase_2. MetaNetX MNXR100922.
- CoA + ATP + Fatty acid (iso-C16:0) <=> Diphosphate + AMP + Iso C160 CoA in the cytoplasm. fatty acid CoA-Ligase Iso C160 (EC 6.2.1.3), encoded by AMP__dependent_synthetase_and_ligase.
- 19 H+ + Acetyl-CoA + 7 Malonyl-CoA + 13 NADPH => 8 CoA + 7 CO2 + 6 H2O + 13 NADP+ + Hexadecenoate (n-C16:1) in the cytoplasm. b ketoacyl synthetase n C161 (EC 2.3.1.41), encoded by 3__oxoacyl__acyl__carrier__protein_synthase_2. MetaNetX MNXR100923.
- CoA + ATP + Hexadecenoate (n-C16:1) <=> Diphosphate + AMP + Hexadecenoyl-CoA (n-C16:1CoA) in the cytoplasm. fatty acid CoA ligase hexadecenoate (EC 6.2.1.3), encoded by AMP__dependent_synthetase_and_ligase. MetaNetX MNXR99156.
- 20 H+ + Acetyl-CoA + 7 Malonyl-CoA + 14 NADPH => 8 CoA + 7 CO2 + 6 H2O + 14 NADP+ + Hexadecanoate (n-C16:0) in the cytoplasm. b ketoacyl synthetase palmitate n C160 (EC 2.3.1.41), encoded by 3__oxoacyl__acyl__carrier__protein_synthase_2. MetaNetX MNXR100924.
- CoA + ATP + Hexadecanoate (n-C16:0) <=> Diphosphate + AMP + Palmitoyl-CoA (n-C16:0CoA) in the cytoplasm. fatty acid CoA ligase hexadecanoate (EC 6.2.1.3), encoded by AMP__dependent_synthetase_and_ligase. KEGG R01280; MetaNetX MNXR99153.
- 16 H+ + 6 Malonyl-CoA + 11 NADPH + Isovaleryl-CoA => 7 CoA + 6 CO2 + 5 H2O + 11 NADP+ + Fatty acid (Iso-C17:1) in the cytoplasm. b ketoacyl synthetase Iso C171 (EC 2.3.1.41), encoded by 3__oxoacyl__acyl__carrier__protein_synthase_2. MetaNetX MNXR100925.
- CoA + ATP + Fatty acid (Iso-C17:1) <=> Diphosphate + AMP + Iso C171 CoA in the cytoplasm. fatty acid CoA-Ligase Iso C171 (EC 6.2.1.3), encoded by AMP__dependent_synthetase_and_ligase.
- Malonyl-CoA + acyl carrier protein <=> CoA + Malonyl-[acyl-carrier protein] in the cytoplasm. Malonyl-CoA-ACPtransacylase (EC 2.3.1.-, 2.3.1.39), encoded by GCN5__related_N__acetyltransferase or malonyl_CoA__acyl_carrier_protein_transacylase. KEGG R01626; MetaNetX MNXR101421.

Genes: cobalbumin_biosynthesis_protein, carboxyl_transferase, AMP__dependent_synthetase_and_ligase, 3__oxoacyl__acyl__carrier__protein_synthase_2, GCN5__related_N__acetyltransferase, malonyl_CoA__acyl_carrier_protein_transacylase

Subsystem: Fatty Acid Metabolism